Homogentisate Pathway in an organism or community that the file does not name
Subsystem of iSB1139_COBRA (jccvila/Estrelaetal2021_FunctionalAttractors), a genome-scale metabolic model of an organism or community that the file does not name. It holds 8 reactions and 9 genes.

reaction | equation | compartment | EC | gene rule | PMID
ENZRXN3EM_1072__ENZRXN3EM_1135: putative fumarylacetoacetase__putative fumarylacetoacetate hydrolase family protein | 4-fumaryl-acetoacetate + H2O -> acetoacetate + fumarate | cytoplasm | 3.7.1.2 | (1_PFLU1026) or (1_PFLU1951) | -
ENZRXN3EM_1073: putative maleylacetoacetate isomerase | 4-maleyl-acetoacetate -> 4-fumaryl-acetoacetate | cytoplasm | 5.2.1.2 | 1_PFLU1027 | -
MVRXN_211: FolM; dihydromonapterin reductase | dihydro-monapterin + H+ + NADPH -> NADP+ + tetrahydromonapterin | cytoplasm | 1.5.1.33 | 1_PFLU5157 | -
MVRXN_212: putative phenylalanine-4-hydroxylase | L-phenylalanine + O2 + tetrahydromonapterin -> L-tyrosine + pterin-4alpha-carbinolamine | cytoplasm | 1.14.16.1 | 1_PFLU4458 | -
ENZRXN3EM_53: aminotransferase | alpha-ketoglutarate + L-tyrosine <-> L-glutamate + p-hydroxyphenylpyruvate | cytoplasm | 2.6.1.5 | 1_PFLU4460 | -
ENZRXN3EM_1222: putative 4-hydroxyphenylpyruvate dioxygenase | O2 + p-hydroxyphenylpyruvate -> CO2 + homogentisate | cytoplasm | 1.13.11.27 | 1_PFLU2997 | -
ENZRXN3EM_863: homogentisate 1,2-dioxygenase | homogentisate + O2 -> 4-maleyl-acetoacetate | cytoplasm | 1.13.11.5 | 1_PFLU1025 | -
MVRXN_213: PhhB; pterin recycling 4-alpha-carbinolamine dehydratase | pterin-4alpha-carbinolamine -> dihydro-monapterin + H2O | cytoplasm | 4.2.1.96 | 1_PFLU4459 | -

Genes: 1_PFLU1026, 1_PFLU1951, 1_PFLU1027, 1_PFLU5157, 1_PFLU1025, 1_PFLU4458, 1_PFLU4460, 1_PFLU2997, 1_PFLU4459